# Metabolic pathways - Asaia bogorensis (part 5 of 7)
KEGG pathway abg01100
Organism: Asaia bogorensis (Prokaryotes > Bacteria > Alphaproteobacteria > Asaia)
Genes are placed on KEGG's reference pathway by orthology. The organism may not use every step.

Further reactions:
  3-Oxopropanoate <=> 3-Hydroxypropanoate. 3-Hydroxypropanoate + NADP+ <=> 3-Oxopropanoate + NADPH + H+ (R09289, EC 1.1.1.-). Catalysed by 3-hydroxypropanoate dehydrogenase: Asbog_00153; 3-hydroxy acid dehydrogenase / malonic semialdehyde reductase: Asbog_00412.
  2-Hydroxy-2,4-pentadienoate <=> 4-Hydroxy-2-oxopentanoate. 2-Hydroxy-2,4-pentadienoate + H2O <=> 4-Hydroxy-2-oxopentanoate (R02601, EC 4.2.1.80). Catalysed by 2-keto-4-pentenoate hydratase: Asbog_00022, Asbog_01337.
  Phosphoenolpyruvate <=> Oxaloacetate. Orthophosphate + Oxaloacetate <=> H2O + Phosphoenolpyruvate + CO2 (R00345, EC 4.1.1.31). Catalysed by phosphoenolpyruvate carboxylase: Asbog_01088.
  2-Oxoglutarate <=> L-Glutamate. L-Glutamate + NADP+ + H2O <=> 2-Oxoglutarate + Ammonia + NADPH + H+ (R00248, EC 1.4.1.13). Catalysed by glutamate synthase (NADPH) large chain: Asbog_01852; glutamate synthase (NADPH) small chain: Asbog_01853.
  7,8-Dihydroneopterin <=> 6-(Hydroxymethyl)-7,8-dihydropterin. 7,8-Dihydroneopterin <=> Glycolaldehyde + 6-(Hydroxymethyl)-7,8-dihydropterin (R03504, EC 4.1.2.25). Catalysed by dihydroneopterin aldolase / 2-amino-4-hydroxy-6-hydroxymethyldihydropteridine diphosphokinase: folK (Asbog_00294).
  6-(Hydroxymethyl)-7,8-dihydropterin <=> 6-Hydroxymethyl-7,8-dihydropterin diphosphate. ATP + 6-(Hydroxymethyl)-7,8-dihydropterin <=> AMP + 6-Hydroxymethyl-7,8-dihydropterin diphosphate (R03503, EC 2.7.6.3). Catalysed by dihydroneopterin aldolase / 2-amino-4-hydroxy-6-hydroxymethyldihydropteridine diphosphokinase: folK.
  6-(Hydroxymethyl)-7,8-dihydropterin <=> Dihydropteroate. 6-(Hydroxymethyl)-7,8-dihydropterin + 4-Aminobenzoate <=> Dihydropteroate + H2O (R03066, EC 2.5.1.15). Catalysed by dihydropteroate synthase: Asbog_00293.
  6-Hydroxymethyl-7,8-dihydropterin diphosphate <=> Dihydropteroate. 6-Hydroxymethyl-7,8-dihydropterin diphosphate + 4-Aminobenzoate <=> Diphosphate + Dihydropteroate (R03067, EC 2.5.1.15). Catalysed by dihydropteroate synthase: Asbog_00293.
  Dihydropteroate <=> Dihydrofolate. ATP + Dihydropteroate + L-Glutamate <=> ADP + Orthophosphate + Dihydrofolate (R02237, EC 6.3.2.12, 6.3.2.17). Catalysed by dihydrofolate synthase / folylpolyglutamate synthase: folC (Asbog_00099).
  15-cis-Phytoene <=> all-trans-Phytofluene. 15-cis-Phytoene + Acceptor <=> all-trans-Phytofluene + Reduced acceptor (R09692, EC 1.3.99.28, 1.3.99.29, 1.3.99.31). Catalysed by phytoene desaturase: crtI (Asbog_01464).
  all-trans-Phytofluene <=> all-trans-zeta-Carotene. all-trans-Phytofluene + Acceptor <=> all-trans-zeta-Carotene + Reduced acceptor (R04787, EC 1.3.99.28, 1.3.99.29, 1.3.99.31). Catalysed by phytoene desaturase: crtI.
  all-trans-zeta-Carotene <=> all-trans-Neurosporene. all-trans-zeta-Carotene + Reduced acceptor + Oxygen <=> all-trans-Neurosporene + 2 H2O + Acceptor (R04798, EC 1.3.99.26, 1.3.99.28, 1.3.99.31). Catalysed by phytoene desaturase: crtI.
  all-trans-Neurosporene <=> Lycopene. all-trans-Neurosporene + Reduced acceptor + Oxygen <=> Lycopene + Acceptor + 2 H2O (R04800, EC 1.3.99.26, 1.3.99.31). Catalysed by phytoene desaturase: crtI.
  5-Oxopentanoate <=> Glutarate. 5-Oxopentanoate + NAD+ + H2O <=> Glutarate + NADH + H+ (R02401, EC 1.2.1.20). Catalysed by succinate-semialdehyde dehydrogenase / glutarate-semialdehyde dehydrogenase: Asbog_02384.
  L-Lysine <=> D-Lysine (R00460, EC 5.1.1.10). Catalysed by amino-acid racemase: Asbog_00107.
  (R)-2-Hydroxyglutarate <=> 2-Oxoglutarate (R13036, EC 1.1.-.-). Catalysed by (R)-2-hydroxyglutarate dehydrogenase: Asbog_02704.
  Hydroxypyruvate <=> D-Glycerate. D-Glycerate + NAD+ <=> Hydroxypyruvate + NADH + H+ (R01388, EC 1.1.1.81). Catalysed by glyoxylate/hydroxypyruvate reductase: Asbog_00332, Asbog_02552.
  D-Glycerate <=> 2-Phospho-D-glycerate. D-Glycerate + ATP <=> 2-Phospho-D-glycerate + ADP (R08572, EC 2.7.1.165). Catalysed by glycerate 2-kinase: Asbog_02727.
  2-Phosphoglycolate <=> Glycolate. 2-Phosphoglycolate + H2O <=> Glycolate + Orthophosphate (R01334, EC 3.1.3.18). Catalysed by phosphoglycolate phosphatase: pgp (Asbog_01315), Asbog_01455.
  Hydroxypyruvate <=> D-Glycerate. D-Glycerate + NADP+ <=> Hydroxypyruvate + NADPH + H+ (R01392, EC 1.1.1.79, 1.1.1.81). Catalysed by glyoxylate/hydroxypyruvate reductase: Asbog_00332, Asbog_02552.
  Demethylmenaquinol <=> Menaquinol. Demethylmenaquinol + S-Adenosyl-L-methionine <=> Menaquinol + S-Adenosyl-L-homocysteine (R09736, EC 2.1.1.163). Catalysed by demethylmenaquinone methyltransferase / 2-methoxy-6-polyprenyl-1,4-benzoquinol methylase: Asbog_01209.
  Xylitol <=> D-Xylulose. Xylitol + NAD+ <=> D-Xylulose + NADH + H+ (R01896, EC 1.1.1.9). Catalysed by D-xylulose reductase: Asbog_02193.
  D-Xylulose <=> D-Xylulose 5-phosphate. ATP + D-Xylulose <=> ADP + D-Xylulose 5-phosphate (R01639, EC 2.7.1.17). Catalysed by xylulokinase: xylB (Asbog_00394).
  (3S)-3-Hydroxyadipyl-CoA <=> 3-Oxoadipyl-CoA. (3S)-3-Hydroxyadipyl-CoA + NAD+ <=> 3-Oxoadipyl-CoA + NADH + H+ (R06941, EC 1.1.1.157). Catalysed by 3-hydroxybutyryl-CoA dehydrogenase: Asbog_00963.
  Coproporphyrin III <=> Fe-coproporphyrin III. Fe-coproporphyrin III + 2 H+ <=> Coproporphyrin III + Fe2+ (R11329, EC 4.99.1.9). Catalysed by protoporphyrin/coproporphyrin ferrochelatase: hemH.
  (Z)-But-2-ene-1,2,3-tricarboxylate <=> (2S,3R)-3-Hydroxybutane-1,2,3-tricarboxylate. (2S,3R)-3-Hydroxybutane-1,2,3-tricarboxylate <=> (Z)-But-2-ene-1,2,3-tricarboxylate + H2O (R04425, EC 4.2.1.99). Catalysed by aconitate hydratase A / 2-methylisocitrate dehydratase: Asbog_02090.
  L-Leucine <=> 4-Methyl-2-oxopentanoate. L-Leucine + 2-Oxoglutarate <=> 4-Methyl-2-oxopentanoate + L-Glutamate (R01090, EC 2.6.1.42). Catalysed by branched-chain amino acid aminotransferase: Asbog_00291.
  Oxaloacetate <=> L-Aspartate. L-Aspartate + 2-Oxoglutarate <=> Oxaloacetate + L-Glutamate (R00355, EC 2.6.1.1). Catalysed by aspartate aminotransferase: Asbog_00979, Asbog_00980.
  Glycine <=> 5-Aminolevulinate. Succinyl-CoA + Glycine <=> 5-Aminolevulinate + CoA + CO2 (R00830, EC 2.3.1.37). Catalysed by 5-aminolevulinate synthase: Asbog_02148.
  Sirohydrochlorin <=> Siroheme. Siroheme + 2 H+ <=> Fe2+ + Sirohydrochlorin (R02864, EC 4.99.1.4). Catalysed by uroporphyrin-III C-methyltransferase / precorrin-2 dehydrogenase / sirohydrochlorin ferrochelatase: Asbog_02144.
  N-Acetyl-L-citrulline <=> L-Citrulline. N-Acetyl-L-citrulline + H2O <=> Acetate + L-Citrulline (R09107, EC 3.5.1.16). Catalysed by acetylornithine deacetylase: Asbog_01586.
  Anthraniloyl-CoA <=> 2-Methylquinolin-4-ol. Anthraniloyl-CoA + 2 Malonyl-CoA <=> 2-Methylquinolin-4-ol + 3 CO2 + 3 CoA (R12049, EC 2.3.1.-). Catalysed by acyl carrier protein: acpP (Asbog_00931), Asbog_00947.
  Indoleglycerol phosphate <=> Indole. Indoleglycerol phosphate <=> Indole + D-Glyceraldehyde 3-phosphate (R02340, EC 4.2.1.20). Catalysed by tryptophan synthase alpha chain: trpA; tryptophan synthase beta chain: trpB.
  Acetate <=> Acetyl phosphate. ATP + Acetate <=> ADP + Acetyl phosphate (R00315, EC 2.7.2.1). Catalysed by acetate kinase: ackA (Asbog_01291).
  L-Gulonate <=> L-Gulono-1,4-lactone. L-Gulono-1,4-lactone + H2O <=> L-Gulonate (R02933, EC 3.1.1.17). Catalysed by gluconolactonase: Asbog_00140, Asbog_01831.
  5,10-Methylenetetrahydrofolate <=> 5-Methyltetrahydrofolate. 5-Methyltetrahydrofolate + NAD+ <=> 5,10-Methylenetetrahydrofolate + NADH + H+ (R07168, EC 1.5.1.54). Catalysed by methylenetetrahydrofolate reductase (NADH): Asbog_00111.
  L-Tryptophan <=> Tryptamine. L-Tryptophan <=> Tryptamine + CO2 (R00685, EC 4.1.1.105, 4.1.1.28). Catalysed by aromatic-L-amino-acid/L-tryptophan decarboxylase: Asbog_01144.
  L-Threonine <=> 2-Oxobutanoate. L-Threonine <=> 2-Oxobutanoate + Ammonia (R00996, EC 4.3.1.19). Catalysed by threonine dehydratase: Asbog_02019.
  (Gal)1 (GlcNAc)2 (S)1 <=> (Gal)1 (GlcNAc)1 (S)1. G13074 + H2O <=> G01391 + N-Acetyl-D-glucosamine (R07809, EC 3.2.1.52). Catalysed by hexosaminidase: Asbog_02113.
  (Gal)1 (GlcNAc)2 (S)2 <=> (Gal)1 (GlcNAc)1 (S)1. G13073 + H2O <=> G01391 + N-Acetyl-D-glucosamine 6-sulfate (R07810, EC 3.2.1.52). Catalysed by hexosaminidase: Asbog_02113.
  7,8-Dihydroneopterin 3'-triphosphate <=> 6-Pyruvoyltetrahydropterin. 7,8-Dihydroneopterin 3'-triphosphate <=> 6-Pyruvoyltetrahydropterin + Triphosphate (R04286, EC 4.2.3.12). Catalysed by 6-pyruvoyltetrahydropterin/6-carboxytetrahydropterin synthase: Asbog_00303.
  L-Tyrosine <=> Tyramine. L-Tyrosine <=> Tyramine + CO2 (R00736, EC 4.1.1.28). Catalysed by aromatic-L-amino-acid/L-tryptophan decarboxylase: Asbog_01144.
  Ammonia <=> L-Glutamine. ATP + L-Glutamate + Ammonia <=> ADP + Orthophosphate + L-Glutamine (R00253, EC 6.3.1.2). Catalysed by glutamine synthetase: Asbog_00033.
  L-Tyrosine <=> 3-(4-Hydroxyphenyl)pyruvate. L-Tyrosine + 2-Oxoglutarate <=> 3-(4-Hydroxyphenyl)pyruvate + L-Glutamate (R00734, EC 2.6.1.1, 2.6.1.9). Catalysed by aspartate aminotransferase: Asbog_00979, Asbog_00980; histidinol-phosphate aminotransferase: hisC, Asbog_02598.
  3-Oxopropanoate <=> Acetyl-CoA. 3-Oxopropanoate + CoA + NAD+ <=> Acetyl-CoA + CO2 + NADH + H+ (R00705, EC 1.2.1.18, 1.2.1.27). Catalysed by malonate-semialdehyde dehydrogenase (acetylating) / methylmalonate-semialdehyde dehydrogenase: Asbog_00429.
  3-Oxopropanoate <=> Acetyl-CoA. 3-Oxopropanoate + CoA + NADP+ <=> Acetyl-CoA + CO2 + NADPH + H+ (R00706, EC 1.2.1.18). Catalysed by malonate-semialdehyde dehydrogenase (acetylating) / methylmalonate-semialdehyde dehydrogenase: Asbog_00429.
  4'-Dephosphorylated 1-PEtN-KDO-lipid A <=> H. pylori KDO-lipid A. 4'-Dephosphorylated 1-PEtN-KDO-lipid A + H2O <=> H. pylori KDO-lipid A + (R)-3-(Tetradecanoyloxy)hexadecanoic acid (R12204, EC 3.1.1.-). Catalysed by lipid A 3-O-deacylase: Asbog_01137.
  Uracil <=> (Z)-3-Ureidoacrylate peracid. Uracil + Reduced FMN + Oxygen <=> (Z)-3-Ureidoacrylate peracid + FMN (R09936, EC 1.14.99.46). Catalysed by flavin reductase: Asbog_01266.
  L-Serine <=> Pyruvate. L-Serine <=> Pyruvate + Ammonia (R00220, EC 4.3.1.17, 4.3.1.19). Catalysed by L-serine dehydratase: Asbog_02432; threonine dehydratase: Asbog_02019.
  8-Amino-7-(carboxyamino)nonanoate <=> Dethiobiotin. 8-Amino-7-(carboxyamino)nonanoate + ATP <=> Dethiobiotin + ADP + Orthophosphate (R12934, EC 6.3.3.3). Catalysed by dethiobiotin synthetase: bioC.
  S-Adenosyl-L-homocysteine <=> L-Homocysteine. S-Adenosyl-L-homocysteine + H2O <=> Adenosine + L-Homocysteine (R00192, EC 3.13.2.1). Catalysed by adenosylhomocysteinase: ahcY (Asbog_02797).
  1D-myo-Inositol 3-phosphate <=> myo-Inositol. 1D-myo-Inositol 3-phosphate + H2O <=> myo-Inositol + Orthophosphate (R01187, EC 3.1.3.25). Catalysed by myo-inositol-1(or 4)-monophosphatase: Asbog_00935, Asbog_02582.
  5-Hydroxy-L-tryptophan <=> Serotonin. 5-Hydroxy-L-tryptophan <=> Serotonin + CO2 (R02701, EC 4.1.1.28). Catalysed by aromatic-L-amino-acid/L-tryptophan decarboxylase: Asbog_01144.
  3,4-Dihydroxy-L-phenylalanine <=> Dopamine. 3,4-Dihydroxy-L-phenylalanine <=> Dopamine + CO2 (R02080, EC 4.1.1.28). Catalysed by aromatic-L-amino-acid/L-tryptophan decarboxylase: Asbog_01144.
  1-Acyl-sn-glycerol 3-phosphate <=> Phosphatidate. Phosphatidate + CoA <=> 1-Acyl-sn-glycerol 3-phosphate + Acyl-CoA (R02241, EC 2.3.1.51). Catalysed by 1-acyl-sn-glycerol-3-phosphate acyltransferase: Asbog_00892.
  (S)-1-Pyrroline-5-carboxylate <=> L-Proline. L-Proline + NAD+ <=> (S)-1-Pyrroline-5-carboxylate + NADH + H+ (R01248, EC 1.5.1.2). Catalysed by pyrroline-5-carboxylate reductase: proC.
  1,6-Anhydro-N-acetyl-beta-muramate <=> N-Acetylmuramic acid 6-phosphate. ATP + 1,6-Anhydro-N-acetyl-beta-muramate + H2O <=> ADP + N-Acetylmuramic acid 6-phosphate (R12755, EC 2.7.1.170). Catalysed by anhydro-N-acetylmuramic acid kinase: anmK (Asbog_02224).
  Prephenate <=> 3-(4-Hydroxyphenyl)pyruvate. Prephenate + NAD+ <=> 3-(4-Hydroxyphenyl)pyruvate + CO2 + NADH + H+ (R01728, EC 1.3.1.12). Catalysed by cyclohexadieny/prephenate dehydrogenase: Asbog_02603.
  Succinate semialdehyde <=> Succinate. Succinate semialdehyde + NAD+ + H2O <=> Succinate + NADH + H+ (R00713, EC 1.2.1.16, 1.2.1.24). Catalysed by succinate-semialdehyde dehydrogenase / glutarate-semialdehyde dehydrogenase: Asbog_02384; succinate-semialdehyde dehydrogenase: Asbog_01983.
  Succinate semialdehyde <=> Succinate. Succinate semialdehyde + NADP+ + H2O <=> Succinate + NADPH + H+ (R00714, EC 1.2.1.16, 1.2.1.79). Catalysed by succinate-semialdehyde dehydrogenase / glutarate-semialdehyde dehydrogenase: Asbog_02384; succinate-semialdehyde dehydrogenase: Asbog_01983.
  L-Arogenate <=> L-Tyrosine. L-Arogenate + NAD+ <=> L-Tyrosine + CO2 + NADH + H+ (R00732, EC 1.3.1.43). Catalysed by cyclohexadieny/prephenate dehydrogenase: Asbog_02603.
  L-Ornithine <=> D-Ornithine (R00672, EC 5.1.1.10). Catalysed by amino-acid racemase: Asbog_00107.
  L-Arogenate <=> L-Phenylalanine. L-Arogenate <=> L-Phenylalanine + H2O + CO2 (R00691, EC 4.2.1.51). Catalysed by prephenate dehydratase: Asbog_01132.
  L-Ornithine <=> Putrescine. L-Ornithine <=> Putrescine + CO2 (R00670, EC 4.1.1.17). Catalysed by ornithine decarboxylase: Asbog_02100.
  N-Acylsphingosine <=> Glucosylceramide. UDP-glucose + N-Acylsphingosine <=> UDP + Glucosylceramide (R01497, EC 2.4.1.80). Catalysed by ceramide glucosyltransferase: hpnI (Asbog_00209).
  D-Glucose 1-phosphate <=> D-Glucose 6-phosphate (R08639, EC 5.4.2.2). Catalysed by phosphoglucomutase: pgm.
  Ubiquinone + NADH + H+ => Ubiquinol + NAD+. Ubiquinone + NADH + H+ + 4 H+ <=> Ubiquinol + NAD+ + 4 H+ (R11945, EC 7.1.1.2). Catalysed by NADH-quinone oxidoreductase subunit A: nuoA (Asbog_02417); NADH-quinone oxidoreductase subunit B: nuoB (Asbog_02416); NADH-quinone oxidoreductase subunit E: nuoE (Asbog_02414); NADH-quinone oxidoreductase subunit F: nuoF (Asbog_02413); NADH-quinone oxidoreductase subunit G: nuoG (Asbog_02412); NADH-quinone oxidoreductase subunit H: nuoH (Asbog_02411); NADH-quinone oxidoreductase subunit I: nuoI (Asbog_02410); NADH-quinone oxidoreductase subunit J: nuoJ (Asbog_02409); NADH-quinone oxidoreductase subunit K: nuoK (Asbog_02408); NADH-quinone oxidoreductase subunit L: nuoL (Asbog_02407); NADH-quinone oxidoreductase subunit M: nuoM (Asbog_02406); NADH-quinone oxidoreductase subunit N: nuoN (Asbog_02405); NADH-quinone oxidoreductase subunit C/D: nuoD (Asbog_02415).
  D-Ribose 5-phosphate <=> 5-Phospho-alpha-D-ribose 1-diphosphate. ATP + D-Ribose 5-phosphate <=> AMP + 5-Phospho-alpha-D-ribose 1-diphosphate (R01049, EC 2.7.6.1). Catalysed by ribose-phosphate pyrophosphokinase: Asbog_02732.
  2-Oxoadipate <=> Glutaryl-CoA. 2-Oxoadipate + CoA + NAD+ <=> Glutaryl-CoA + CO2 + NADH + H+ (R01933, EC 1.2.1.-). Catalysed by dihydrolipoyl dehydrogenase: Asbog_00396, Asbog_01245; 2-oxoglutarate dehydrogenase E2 component (dihydrolipoamide succinyltransferase): sucB.
  Malonyl-[acyl-carrier protein] + Hexadecanoyl-[acp] <=> 3-Oxostearoyl-[acp]. Hexadecanoyl-[acp] + Malonyl-[acyl-carrier protein] <=> 3-Oxostearoyl-[acp] + Acyl-carrier protein + CO2 (R07762, EC 2.3.1.179). Catalysed by 3-oxoacyl-[acyl-carrier-protein] synthase II: fabF.
  3-Oxostearoyl-[acp] <=> (3R)-3-Hydroxyoctadecanoyl-[acyl-carrier protein]. 3-Oxostearoyl-[acp] + NADPH + H+ <=> (3R)-3-Hydroxyoctadecanoyl-[acyl-carrier protein] + NADP+ (R07763, EC 1.1.1.100). Catalysed by 3-oxoacyl-[acyl-carrier protein] reductase: Asbog_00590, Asbog_00930, Asbog_02045, Asbog_02696.
  (3R)-3-Hydroxyoctadecanoyl-[acyl-carrier protein] <=> (2E)-Octadecenoyl-[acp]. (3R)-3-Hydroxyoctadecanoyl-[acyl-carrier protein] <=> (2E)-Octadecenoyl-[acp] + H2O (R07764, EC 2.3.1.-, 4.2.1.-). Catalysed by 3-hydroxyacyl-[acyl-carrier-protein] dehydratase: fabZ.
  (2E)-Octadecenoyl-[acp] <=> Octadecanoyl-[acyl-carrier protein]. (2E)-Octadecenoyl-[acp] + NADH + H+ <=> Octadecanoyl-[acyl-carrier protein] + NAD+ (R07765, EC 1.3.1.9). Catalysed by enoyl-[acyl-carrier protein] reductase I: Asbog_01673; enoyl-[acyl-carrier protein] reductase II: Asbog_01162.
  Retinol <=> Retinal. Retinol + NAD+ <=> Retinal + NADH + H+ (R02124, EC 1.1.1.1). Catalysed by S-(hydroxymethyl)glutathione dehydrogenase / alcohol dehydrogenase: Asbog_01643.
  CoA <=> Acyl-carrier protein. CoA + Apo-[acyl-carrier protein] <=> Adenosine 3',5'-bisphosphate + Acyl-carrier protein (R01625, EC 2.7.8.7). Catalysed by holo-[acyl-carrier protein] synthase: acpS (Asbog_01895).
  Pantetheine 4'-phosphate <=> Dephospho-CoA. Dephospho-CoA + H2O <=> Pantetheine 4'-phosphate + AMP (R03036, EC 3.6.1.9). Catalysed by nucleoside triphosphate diphosphatase: mazG (Asbog_00598).
  Acetoacetyl-CoA <=> (S)-3-Hydroxybutanoyl-CoA. (S)-3-Hydroxybutanoyl-CoA + NADP+ <=> Acetoacetyl-CoA + NADPH + H+ (R01976, EC 1.1.1.157). Catalysed by 3-hydroxybutyryl-CoA dehydrogenase: Asbog_00963.
  3-Oxopropanoate <=> beta-Alanine. L-Alanine + 3-Oxopropanoate <=> Pyruvate + beta-Alanine (R00907, EC 2.6.1.18). Catalysed by beta-alanine--pyruvate transaminase: Asbog_01731.
  2,5-Dichloro-4-oxohex-2-enedioate <=> 2,5-Dichloro-carboxymethylenebut-2-en-4-olide. 2,5-Dichloro-carboxymethylenebut-2-en-4-olide + H2O <=> 2,5-Dichloro-4-oxohex-2-enedioate (R06835, EC 3.1.1.45). Catalysed by carboxymethylenebutenolidase: Asbog_01688, Asbog_01784.
  Fumarate <=> L-Aspartate. L-Aspartate <=> Fumarate + Ammonia (R00490, EC 4.3.1.1). Catalysed by aspartate ammonia-lyase: aspA (Asbog_02682).
  L-Glutamate <=> L-Glutamine. L-Glutamine + H2O <=> L-Glutamate + Ammonia (R00256, EC 3.5.1.2, 6.3.5.5). Catalysed by glutaminase: Asbog_02228; carbamoyl-phosphate synthase large subunit: carB; carbamoyl-phosphate synthase small subunit: Asbog_02016; phosphoribosylformylglycinamidine synthase subunit PurQ / glutaminase: Asbog_01596.
  L-Glutamate <=> D-Glutamate (R00260, EC 5.1.1.3). Catalysed by glutamate racemase: Asbog_01665.
  2-Oxoglutarate <=> L-Glutamate. 2 L-Glutamate + NADP+ <=> L-Glutamine + 2-Oxoglutarate + NADPH + H+ (R00114, EC 1.4.1.13). Catalysed by glutamate synthase (NADPH) large chain: Asbog_01852; glutamate synthase (NADPH) small chain: Asbog_01853.
  L-Glutamate <=> (S)-1-Pyrroline-5-carboxylate. (S)-1-Pyrroline-5-carboxylate + NAD+ + 2 H2O <=> L-Glutamate + NADH + H+ (R00707, EC 1.2.1.88). Catalysed by RHH-type transcriptional regulator, proline utilization regulon repressor / proline dehydrogenase / delta 1-pyrroline-5-carboxylate dehydrogenase: putA-2, putA-1.
  Glyoxylate <=> Glycolate. Glycolate + NADP+ <=> Glyoxylate + NADPH + H+ (R00465, EC 1.1.1.79). Catalysed by glyoxylate/hydroxypyruvate reductase: Asbog_00332, Asbog_02552.
  (4R)-4-Hydroxy-2-oxoglutarate <=> L-erythro-4-Hydroxyglutamate. L-erythro-4-Hydroxyglutamate + 2-Oxoglutarate <=> (4R)-4-Hydroxy-2-oxoglutarate + L-Glutamate (R05052, EC 2.6.1.1). Catalysed by aspartate aminotransferase: Asbog_00979, Asbog_00980.
  L-erythro-4-Hydroxyglutamate <=> L-1-Pyrroline-3-hydroxy-5-carboxylate. L-1-Pyrroline-3-hydroxy-5-carboxylate + NAD+ + 2 H2O <=> L-erythro-4-Hydroxyglutamate + NADH + H+ (R04444, EC 1.2.1.88). Catalysed by RHH-type transcriptional regulator, proline utilization regulon repressor / proline dehydrogenase / delta 1-pyrroline-5-carboxylate dehydrogenase: putA-2, putA-1.
  L-erythro-4-Hydroxyglutamate <=> L-1-Pyrroline-3-hydroxy-5-carboxylate. L-1-Pyrroline-3-hydroxy-5-carboxylate + NADP+ + 2 H2O <=> L-erythro-4-Hydroxyglutamate + NADPH + H+ (R04445, EC 1.2.1.88). Catalysed by RHH-type transcriptional regulator, proline utilization regulon repressor / proline dehydrogenase / delta 1-pyrroline-5-carboxylate dehydrogenase: putA-2, putA-1.
  L-erythro-4-Hydroxyglutamate <=> L-4-Hydroxyglutamate semialdehyde. L-erythro-4-Hydroxyglutamate + NADH + H+ <=> L-4-Hydroxyglutamate semialdehyde + NAD+ + H2O (R05051, EC 1.2.1.88). Catalysed by RHH-type transcriptional regulator, proline utilization regulon repressor / proline dehydrogenase / delta 1-pyrroline-5-carboxylate dehydrogenase: putA-2, putA-1.
  Hydroxypyruvate <=> 2-Hydroxy-3-oxopropanoate (R01394, EC 5.3.1.22). Catalysed by hydroxypyruvate isomerase: Asbog_00343.
  Glycine <=> L-Threonine. L-Threonine <=> Glycine + Acetaldehyde (R00751, EC 4.1.2.48). Catalysed by threonine aldolase: Asbog_00197, Asbog_00423.
  Pyruvate <=> (S)-Lactate. (S)-Lactate + 2 Ferricytochrome c <=> Pyruvate + 2 Ferrocytochrome c + 2 H+ (R00196, EC 1.1.2.3). Catalysed by L-lactate dehydrogenase (cytochrome): Asbog_00521, Asbog_00956, Asbog_02183.
  Acetaldehyde <=> Acetate. Acetaldehyde + NADP+ + H2O <=> Acetate + NADPH + H+ (R00711, EC 1.2.1.-). Catalysed by aldehyde dehydrogenase: Asbog_02108.
  alpha-D-Ribose 1,2-cyclic phosphate 5-phosphate <=> D-Ribose 1,5-bisphosphate. alpha-D-Ribose 1,2-cyclic phosphate 5-phosphate + H2O <=> D-Ribose 1,5-bisphosphate (R10205, EC 3.1.4.55). Catalysed by phosphoribosyl 1,2-cyclic phosphate phosphodiesterase: Asbog_01326.
  Pyruvate <=> (R)-Lactate. (R)-Lactate + NAD+ <=> Pyruvate + NADH + H+ (R00704, EC 1.1.1.28). Catalysed by D-lactate dehydrogenase (quinone): Asbog_00865.
  Pyruvate <=> L-Cysteine. L-Cysteine + H2O <=> Hydrogen sulfide + Pyruvate + Ammonia (R00782, EC 4.4.1.13). Catalysed by cysteine-S-conjugate beta-lyase: Asbog_01127.
  L-Cystine <=> Thiocysteine. L-Cystine + H2O <=> Pyruvate + Ammonia + Thiocysteine (R02408, EC 4.4.1.13). Catalysed by cysteine-S-conjugate beta-lyase: Asbog_01127.
  L-Cysteate <=> 3-Sulfopyruvate. L-Cysteate + 2-Oxoglutarate <=> 3-Sulfopyruvate + L-Glutamate (R02433, EC 2.6.1.1). Catalysed by aspartate aminotransferase: Asbog_00979, Asbog_00980.
  D-Alanine <=> D-Alanyl-D-alanine. ATP + 2 D-Alanine <=> ADP + Orthophosphate + D-Alanyl-D-alanine (R01150, EC 6.3.2.4). Catalysed by D-alanine-D-alanine ligase: ddl (Asbog_01018).
  Pyruvate <=> Mercaptopyruvate. Mercaptopyruvate + Thioredoxin <=> Hydrogen sulfide + Pyruvate + Thioredoxin disulfide (R03105, EC 2.8.1.2). Catalysed by thiosulfate/3-mercaptopyruvate sulfurtransferase: Asbog_01126.
  L-Cysteine <=> D-Cysteine (R00903, EC 5.1.1.10). Catalysed by amino-acid racemase: Asbog_00107.
  Pyruvate <=> Acetate. Pyruvate + Ubiquinone + H2O <=> Acetate + Ubiquinol + CO2 (R03145, EC 1.2.5.1). Catalysed by pyruvate dehydrogenase (quinone): Asbog_02184.
  3-Sulfinylpyruvate <=> 3-Sulfino-L-alanine. 3-Sulfino-L-alanine + 2-Oxoglutarate <=> 3-Sulfinylpyruvate + L-Glutamate (R02619, EC 2.6.1.1). Catalysed by aspartate aminotransferase: Asbog_00979, Asbog_00980.
  L-Cysteine + [Enzyme]-cysteine <=> [Enzyme]-S-sulfanylcysteine. [Enzyme]-cysteine + L-Cysteine <=> [Enzyme]-S-sulfanylcysteine + L-Alanine (R07460, EC 2.8.1.7). Catalysed by cysteine desulfurase: Asbog_02056, Asbog_02057.
  Pyruvate <=> (R)-Lactate. (R)-Lactate + Quinone <=> Pyruvate + Hydroquinone (R11591, EC 1.1.5.12). Catalysed by D-lactate dehydrogenase (quinone): Asbog_00865.
  Mercaptopyruvate <=> L-Cysteine. L-Cysteine + 2-Oxoglutarate <=> Mercaptopyruvate + Glutamate (R00896, EC 2.6.1.1). Catalysed by aspartate aminotransferase: Asbog_00979, Asbog_00980.
  Phosphoenolpyruvate <=> Pyruvate. Nucleoside triphosphate + Pyruvate <=> NDP + Phosphoenolpyruvate (R02320, EC 2.7.1.40). Catalysed by pyruvate kinase: Asbog_02604.
  Oxaloacetate <=> L-Aspartate. L-Aspartate + H2O + Oxygen <=> Oxaloacetate + Ammonia + Hydrogen peroxide (R00357, EC 1.4.3.16). Catalysed by L-aspartate oxidase: Asbog_00797.
  2-Oxoglutarate <=> Succinyl-CoA. 2-Oxoglutarate + CoA + NAD+ <=> Succinyl-CoA + CO2 + NADH + H+ (R08549, EC 1.2.1.105). Catalysed by 2-oxoglutarate dehydrogenase E1 component: Asbog_00398; dihydrolipoyl dehydrogenase: Asbog_00396, Asbog_01245; 2-oxoglutarate dehydrogenase E2 component (dihydrolipoamide succinyltransferase): sucB.
  D-Glutamate <=> D-Glutamine. D-Glutamine + H2O <=> D-Glutamate + Ammonia (R01579, EC 3.5.1.2). Catalysed by glutaminase: Asbog_02228; phosphoribosylformylglycinamidine synthase subunit PurQ / glutaminase: Asbog_01596.
  L-Glutamine <=> D-Glutamine (R00579, EC 5.1.1.10). Catalysed by amino-acid racemase: Asbog_00107.
  (S)-Methylmalonate semialdehyde <=> Propanoyl-CoA. (S)-Methylmalonate semialdehyde + CoA + NAD+ <=> Propanoyl-CoA + CO2 + NADH + H+ (R00935, EC 1.2.1.27). Catalysed by malonate-semialdehyde dehydrogenase (acetylating) / methylmalonate-semialdehyde dehydrogenase: Asbog_00429.
  (S)-Methylmalonate semialdehyde <=> L-3-Aminoisobutanoate. L-Alanine + (S)-Methylmalonate semialdehyde <=> Pyruvate + L-3-Aminoisobutanoate (R04187, EC 2.6.1.18). Catalysed by beta-alanine--pyruvate transaminase: Asbog_01731.
  D-Phenylalanine <=> Phenylpyruvate. D-Phenylalanine + H2O + Quinone <=> Phenylpyruvate + Ammonia + Hydroquinone (R01374, EC 1.4.5.1). Catalysed by D-amino-acid dehydrogenase: Asbog_00194, Asbog_02345.
  L-Phenylalanine <=> 2-Phenylacetamide. L-Phenylalanine + Oxygen <=> 2-Phenylacetamide + CO2 (R00698, EC 1.11.1.21). Catalysed by catalase-peroxidase: Asbog_00134.
  L-Phenylalanine <=> Phenethylamine. L-Phenylalanine <=> Phenethylamine + CO2 (R00699, EC 4.1.1.28). Catalysed by aromatic-L-amino-acid/L-tryptophan decarboxylase: Asbog_01144.
  Mandelonitrile <=> Prunasin. Prunasin + H2O <=> Mandelonitrile + D-Glucose (R02558, EC 3.2.1.21). Catalysed by beta-glucosidase: Asbog_00768.
  Prunasin <=> Amygdalin. Prunasin + D-Glucose <=> Amygdalin + H2O (R02985, EC 3.2.1.21). Catalysed by beta-glucosidase: Asbog_00768.
  Quercetin <=> Isoquercitrin. Isoquercitrin + H2O <=> Quercetin + beta-D-Glucose (R13065, EC 3.2.1.21). Catalysed by beta-glucosidase: Asbog_00768.
  4-Coumaryl alcohol <=> p-Hydroxyphenyl lignin (R04007, EC 1.11.1.21). Catalysed by catalase-peroxidase: Asbog_00134.
  Coniferyl alcohol <=> Guaiacyl lignin (R02596, EC 1.11.1.21). Catalysed by catalase-peroxidase: Asbog_00134.
  Sinapyl alcohol <=> Syringyl lignin (R03919, EC 1.11.1.21). Catalysed by catalase-peroxidase: Asbog_00134.
  2-Deoxy-5-keto-D-gluconic acid 6-phosphate <=> 2-Deoxy-5-keto-D-gluconic acid. 2-Deoxy-5-keto-D-gluconic acid + ATP <=> 2-Deoxy-5-keto-D-gluconic acid 6-phosphate + ADP (R05661, EC 2.7.1.92). Catalysed by 5-dehydro-2-deoxygluconokinase: iolC (Asbog_00335).
  D-Ribulose 5-phosphate <=> D-Ribulose. ATP + D-Ribulose <=> ADP + D-Ribulose 5-phosphate (R01526, EC 2.7.1.47). Catalysed by D-ribulokinase: Asbog_01299.
  D-Ribulose <=> Ribitol. Ribitol + NAD+ <=> D-Ribulose + NADH + H+ (R01895, EC 1.1.1.56). Catalysed by ribitol 2-dehydrogenase: Asbog_00288.
  GTP <=> GMP. GTP + H2O <=> GMP + Diphosphate (R00426, EC 3.6.1.9). Catalysed by nucleoside triphosphate diphosphatase: mazG.
  GTP <=> Guanosine 3'-diphosphate 5'-triphosphate. ATP + GTP <=> AMP + Guanosine 3'-diphosphate 5'-triphosphate (R00429, EC 2.7.6.5). Catalysed by GTP diphosphokinase / guanosine-3',5'-bis(diphosphate) 3'-diphosphatase: Asbog_01896.
  Guanosine 3'-diphosphate 5'-triphosphate <=> Guanosine 3',5'-bis(diphosphate). Guanosine 3'-diphosphate 5'-triphosphate + H2O <=> Guanosine 3',5'-bis(diphosphate) + Orthophosphate (R03409, EC 3.6.1.11, 3.6.1.40). Catalysed by exopolyphosphatase / guanosine-5'-triphosphate,3'-diphosphate pyrophosphatase: Asbog_01626, Asbog_01735.
  Guanosine 3',5'-bis(diphosphate) <=> GDP. Guanosine 3',5'-bis(diphosphate) + H2O <=> GDP + Diphosphate (R00336, EC 3.1.7.2). Catalysed by GTP diphosphokinase / guanosine-3',5'-bis(diphosphate) 3'-diphosphatase: Asbog_01896.
  GDP <=> GTP. GTP + Pyruvate <=> GDP + Phosphoenolpyruvate (R00430, EC 2.7.1.40). Catalysed by pyruvate kinase: Asbog_02604.
